De Novo Triacylglycerol Biosynthesis TG(22:2(13Z,16Z)/24:1(15Z)/22:2(13Z,16Z)) (PW175318)

Organism: Rattus norvegicus
Category: Metabolic
Propagated by homology from PW025977

Reactions among these elements
1. Dihydroxyacetone phosphate + NADH => Glycerol 3-phosphate + NAD; enzyme: Glycerol-3-phosphate dehydrogenase [NAD(+)], cytoplasmic
2. Docosadienoyl-CoA + Glycerol 3-phosphate => Coenzyme A + LysoPA(22:2(13Z,16Z)/0:0); enzyme: Glycerol-3-phosphate acyltransferase (Gpat2)
3. LysoPA(22:2(13Z,16Z)/0:0) + Nervonoyl-CoA => Coenzyme A + PA(22:2(13Z,16Z)/24:1(15Z)); enzyme: 1-Acyl-sn-glycerol-3-phosphate acyltransferase
4. PA(22:2(13Z,16Z)/24:1(15Z)) + Water => DG(22:2(13Z,16Z)/24:1(15Z)/0:0) + Phosphate; enzyme: Phosphatidate phosphatase
5. DG(22:2(13Z,16Z)/24:1(15Z)/0:0) + Docosadienoyl-CoA => TG(22:2(13Z,16Z)/24:1(15Z)/22:2(13Z,16Z)) + Coenzyme A; enzyme: Diacylglycerol O-acyltransferase

Proteins
Glycerol-3-phosphate dehydrogenase [NAD(+)], cytoplasmic (Gpd1, Q5I0F4)

Metabolites
Coenzyme A; DG(22:2(13Z,16Z)/24:1(15Z)/0:0); Dihydroxyacetone phosphate; Docosadienoyl-CoA; Glycerol 3-phosphate; Hydrogen Ion; LysoPA(22:2(13Z,16Z)/0:0); NAD; NADH; Nervonoyl-CoA; PA(22:2(13Z,16Z)/24:1(15Z)); Phosphate; TG(22:2(13Z,16Z)/24:1(15Z)/22:2(13Z,16Z)); Water

Summary
A triglyceride (TG, triacylglycerol, TAG, or triacylglyceride) is an ester derived from glycerol and three fatty acids. Triglycerides are the main constituents of body fat in humans and other animals, as well as vegetable fat. They are also present in the blood to enable the bidirectional transference of adipose fat and blood glucose from the liver, and are a major component of human skin oils. (Wikipedia) De novo biosynthesis of triglycerides is also known as the phosphatidic acid pathway, and it is mainly associated with the liver and adipose tissue. All membrane-localized enzymes are coloured dark green in the image. First, dihydroxyacetone phosphate (or glycerone phosphate) from glycolysis is used by the cytosolic enzyme glycerol-3-phosphate dehydrogenase [NAD(+)] to synthesize sn-glycerol 3-phosphate. Second, the mitochondrial outer membrane enzyme glycerol-3-phosphate acyltransferase esterifies an acyl-group to the sn-1 position of sn-glycerol 3-phosphate to form 1-acyl-sn-glycerol 3-phosphate (lysophosphatidic acid or LPA). The next three steps are localized to the endoplasmic reticulum membrane. The enzyme 1-acyl-sn-glycerol-3-phosphate acyltransferase converts LPA into phosphatidic acid (1,2-diacyl-sn-glycerol 3-phosphate) by esterifying an acyl-group to the sn-2 position of the glycerol backbone. Next, magnesium-dependent phosphatidate phosphatase catalyzes the conversion of phosphatidic acid into diacylglycerol. Last, the enzyme diacylglycerol O-acyltransferase synthesizes triacylglycerol from diacylglycerol and a fatty acyl-CoA.